One subsystem of ModelinRefCondition_udpgal_c (bgoli/cbmpy-dev), a genome-scale metabolic model of an organism or community that the file does not name: 5 reactions.
The model file names no subsystems; reactions are grouped by the subsystem or pathway that their identifiers have in BiGG, VMH, KEGG or MetaCyc, so a group may be only a fragment of its pathway.

reaction | equation | compartment | EC | gene rule | PMID
homoserine O-trans-acetylase | Acetyl-CoA + L-Homoserine -> CoA + O Acetyl L homoserine | cytosol | 2.3.1.31 | - | -
adenosylhomocysteinase | H2O + S-Adenosyl-L-homocysteine -> Adenosine + L-Homocysteine | cytosol | 3.3.1.1 | - | -
methionine synthase irreversible | L-Homocysteine + 5-Methyltetrahydrofolate -> H+ + 5,6,7,8-Tetrahydrofolate + L-Methionine | cytosol | 2.1.1.13 | - | -
methionine adenosyltransferase | ATP + H2O + L-Methionine -> Diphosphate + Phosphate + S-Adenosyl-L-methionine | cytosol | 2.5.1.6 | - | -
cystathionine b-lyase | H2O + L-Cystathionine -> Pyruvate + L-Homocysteine + Ammonium | cytosol | 4.4.1.8 | - | -

Subsystem: Methionine Metabolism